One subsystem of 2702.153 (emmamglass/bacterialvaginosis_interactions), a genome-scale metabolic model of Gardnerella vaginalis: 4 reactions and 6 genes.
The model file names no subsystems; reactions are grouped by the subsystem or pathway that their identifiers have in BiGG, VMH, KEGG or MetaCyc, so a group may be only a fragment of its pathway.
Gene identifiers with a prefix, such as blo:BL1356, appear to be sequence matches in KEGG and can belong to other species.

reaction | equation | compartment | EC | gene rule | PMID
Udp-N-Acetylmuramoyl-L-Alanyl-D-Glutamate:(L)-Meso-2,6-Diaminoheptanedioate Gamma-Ligase (Adp-Forming) | meso-2,6-Diaminopimelate + ATP + UDP-N-acetylmuramoyl-L-alanyl-D-glutamate → UDP-N-acetylmuramoyl-L-alanyl-D-gamma-glutamyl-meso-2-6-diaminopimelate + ADP + Phosphate + H+ | cytosol | 6.3.2.13 | blo:BL1356 or mec:Q7C_874 | -
UDP-N-acetylmuramoyl-L-alanyl-D-glutamyl-meso-2,6-diaminopimeloyl-D-alanyl-D-alanine synthetase | Ala-Ala + ATP + UDP-N-acetylmuramoyl-L-alanyl-D-gamma-glutamyl-meso-2-6-diaminopimelate ⇌ ADP + Phosphate + H+ + UDP-N-acetylmuramoyl-L-alanyl-D-glutamyl-6-carboxy-L-lysyl-D-alanyl- D-alanine | cytosol | 6.3.2.10, 6.3.2.15 | gvh:HMPREF9231_1087 or slac:SKTS_14590 | -
Acetyl-L,L-diaminopimelate aminotransferase | N-acetyl-LL-2,6-diaminopimelate + 2-Oxoglutarate ⇌ L-2-Acetamido-6-oxopimelate + L-Glutamate | cytosol | 2.6.1.- | nmk:CHR53_26165 | -
N-Succinyl-LL-2,6-diaminoheptanedioate amidohydrolase | N-Succinyl-L-2,6-diaminopimelate + H2O ⇌ LL-2,6-Diaminopimelate + Succinate | cytosol | 3.5.1.18 | sgo:SGO_0459 | -

Subsystem: Lysine biosynthesis